ModelinRefCondition_mgdg183_9_12_15_c (bgoli/cbmpy-dev): Alanine and Aspartate Metabolism
Organism: an organism or community that the file does not name
6 reactions.
The model file names no subsystems; reactions are grouped by the subsystem or pathway that their identifiers have in BiGG, VMH, KEGG or MetaCyc, so a group may be only a fragment of its pathway.

1. alanine racemase (ALAR), EC 5.1.1.1
   L-Alanine ⇌ D-Alanine  (cytosol)

2. aspartate-semialdehyde dehydrogenase, irreversible (ASADi)
   H+ + Nicotinamide adenine dinucleotide phosphate - reduced + 4-Phospho-L-aspartate → Nicotinamide adenine dinucleotide phosphate + Phosphate + L-Aspartate 4-semialdehyde  (cytosol)

3. L-asparaginase (ASNN), EC 3.5.1.1, 3.5.1.38, 3.5.5.4
   H2O + L-Asparagine → L-Aspartate + Ammonium  (cytosol)

4. aspartate transaminase (ASPTA), EC 2.6.1.1
   2-Oxoglutarate + L-Aspartate ⇌ L-Glutamate + Oxaloacetate  (cytosol)

5. L-aspartate oxidase (ASPO1), EC 1.4.3.16, 1.4.3.2
   L-Aspartate + H2O + O2 → Ammonium + Oxaloacetate + Hydrogen peroxide  (cytosol)

6. asparagine synthase (glutamine-hydrolysing) (ASNS1), EC 6.3.5.4
   ATP + H2O + L-Glutamine + L-Aspartate → H+ + Diphosphate + L-Glutamate + AMP + L-Asparagine  (cytosol)